AGORA 1.03 Lactobacillus ultunensis DSM 16047: genome-scale metabolic model of Lactobacillus ultunensis DSM 16047
AGORA reconstructs the metabolism of human gut microbes semi-automatically (Magnusdottir et al. 2017, PMID 27893703).

The model has 921 reactions, 860 metabolites and 541 genes. Metabolites by compartment: cytosol 734, extracellular space 126.

Subsystems (reactions, genes):
- Exchange/demand reaction: 134, 115
- Glycerophospholipid metabolism: 126, 18
- Transport, extracellular: 121, 101
- Fatty acid synthesis: 106, 8
- Nucleotide interconversion: 62, 26
- Cell wall biosynthesis: 51, 22
- Glycolysis/gluconeogenesis: 27, 28
- Starch and sucrose metabolism: 19, 13
- Peptide metabolism: 18, 2
- Pyrimidine synthesis: 15, 16
- Pentose phosphate pathway: 15, 14
- Pyruvate metabolism: 14, 18
- Vitamin B2 metabolism: 11, 9
- Glycine, serine, alanine, and threonine metabolism: 10, 8
- Folate metabolism: 10, 5
- Aminosugar metabolism: 9, 9
- Methionine and cysteine metabolism: 9, 12
- Plant polysaccharide degradation: 9, 9
- Fatty acid oxidation: 8, 4
- Lysine metabolism: 8, 9
- CoA synthesis: 8, 6
- Reactions with no subsystem: 8, 14
- NAD metabolism: 8, 7
- Fructose and mannose metabolism: 7, 6
- Vitamin B6 metabolism: 6, 3
- Purine catabolism: 6, 6
- Alanine and aspartate metabolism: 6, 7
- Galactose metabolism: 6, 11
- Squalene and cholesterol synthesis: 5, 5
- Valine, leucine, and isoleucine metabolism: 5, 2
- Nucleotide salvage pathway: 4, 7
- Arginine and proline metabolism: 4, 4
- Citric acid cycle: 4, 5
- Bile acid metabolism: 4, 1
- Thiamine metabolism: 4, 5
- Purine synthesis: 3, 1
- Vitamin B12 metabolism: 3, 1
- Pyrimidine catabolism: 3, 5
- Cholesterol metabolism: 3, 2
- Urea cycle: 3, 2
- Others: 3, 7
- Propanoate metabolism: 3, 6
- Benzoate degradation: 2, 2
- Pentose and glucuronate interconversions: 2, 5
- Biotin metabolism: 2, 3
- Ubiquinone and other terpenoid-quinone biosynthesis: 2, 1
- Nucleotide sugar metabolism: 2, 2
- Lipopolysaccharide biosynthesis: 2, 2
- Glutamate metabolism: 2, 2
- Glyoxylate and dicarboxylate metabolism: 2, 1
- Phenylalanine metabolism: 2, 1
- Butanoate metabolism: 2, 1
- Tropane, piperidine and pyridine alkaloid biosynthesis: 1, 0
- Tryptophan metabolism: 1, 1
- Glutathione metabolism: 1, 2
- Nitrogen metabolism: 1, 0
- Terpenoid backbone biosynthesis: 1, 1
- tRNA Charging: 1, 1
- Miscellaneous: 1, 0
- Biosynthesis of siderophore group nonribosomal peptides: 1, 1
- Oxidative phosphorylation: 1, 1
- ROS detoxification: 1, 1
- Sulfur metabolism: 1, 3
- Tyrosine metabolism: 1, 1
- Unassigned: 1, 1

Biomass reaction biomass525: 0.0078094 acyl carrier protein + 0.092476 Peptidoglycan polymer (n subunits) + 0.50006 L-alanine + 0.0078094 S-Adenosyl-L-methionine + 0.28827 L-argininium(1+) + 0.23468 L-asparagine + 0.23468 L-aspartate(1-) + 40.1701 ATP + 0.0078094 calcium(2+) + 0.0078094 Chloride + 0.0078094 Coenzyme A + 0.0078094 Co2+ + 0.12988 CTP + 0.0078094 Cu2+ + 0.08898 L-cysteine + 0.011747 dATP + 0.011747 dCTP + 0.011747 dGTP + DNA replication + 0.011747 dTTP + 0.0078094 Flavin adenine dinucleotide oxidized + 0.0078094 Fe2+ + 0.0078094 Fe3+ + 0.25601 L-glutamine + 0.25601 L-glutamate(1-) + 0.5958 Glycine + 0.2091 GTP + 34.7965 Water + 0.092623 L-histidine + 0.28255 L-isoleucine + 0.0078094 potassium + 0.43866 L-leucine + 0.33355 L-lysinium(1+) + 0.14934 L-methionine + 0.0078094 magnesium + 0.0078094 Mn2+ + 0.0078094 Nicotinamide adenine dinucleotide + 0.0078094 Nicotinamide adenine dinucleotide phosphate + 0.18056 L-phenylalanine + 0.21543 L-proline + Protein biosynthesis + 0.0078094 Pyridoxal 5-phosphate + 0.0078094 Riboflavin + RNA transcription + 0.2097 L-serine + 0.0078094 sulfate + 0.24665 L-threonine + 0.055157 L-tryptophan + 0.13425 L-tyrosine + 0.092476 Undecaprenyl diphosphate + 0.14027 UTP + 0.4116 L-valine + 0.0078094 Zinc => 0.092476 Peptidoglycan polymer (n-1 subunits) + 40 ADP + 0.0078094 apoprotein + Produced biomass + 40 proton + 39.9922 hydrogenphosphate + 0.6024 Diphosphate